One subsystem of blankName (saracardoso/Metabolic_Models), a genome-scale metabolic model of Homo sapiens: 10 reactions and 4 genes.

1. MAR03960, EC 1.15.1.1
   2 H+ + 2 O2- -> H2O2 + O2  (cytosol)
   Genes: SOD3 or SOD2 or SOD1
   Evidence: PMID 17603022, 6240978, 7876265

2. MAR03980, EC 1.11.1.6
   2 H2O2 -> 2 H2O + O2  (cytosol)
   Genes: CAT
   Evidence: PMID 12054464, 1657986

3. MAR03982, EC 1.11.1.6
   2 H2O2 -> 2 H2O + O2  (mitochondria)
   Genes: CAT
   Evidence: PMID 12054464, 1657986

4. MAR04767, EC 2.4.1.95
   bilirubin + bilirubin-bisglucuronoside -> 2 bilirubin-monoglucuronoside  (endoplasmic reticulum)

5. MAR06608
   hydroxide -> hydroxyl radical  (cytosol) Closed in the default model.

6. MAR08409, EC 1.15.1.1
   2 H+ + 2 O2- -> H2O2 + O2  (extracellular)
   Genes: SOD3 Closed in the default model.

7. MAR08410, EC 1.15.1.1
   2 H+ + 2 O2- -> H2O2 + O2  (mitochondria)
   Genes: SOD2

8. MAR08413, EC 1.15.1.1
   2 H+ + 2 O2- -> H2O2 + O2  (nucleus)
   Genes: SOD1

9. MAR08415, EC 1.15.1.1
   2 H+ + 2 O2- -> H2O2 + O2  (peroxisome)
   Genes: SOD1

10. Catalase
   2 H2O2 -> 2 H2O + O2  (endoplasmic reticulum) Closed in the default model.

Subsystem: ROS detoxification